# Sulfur cycle - Cytobacillus firmus
KEGG pathway cfir01320
Organism: Cytobacillus firmus (Prokaryotes > Bacteria > Bacilli > Cytobacillus)
Genes are placed on KEGG's reference pathway by orthology. The organism may not use every step.
Class: Pathway map

Sulfur is one of the six most common chemical elements CHNOPS that constitute living organisms. This map shows a biogeochemical cycle of sulfur compounds and how different microorganisms are responsible for chemical transformations under different environments including atmospheric, hydrospheric and lithospheric environments. Details of chemical reactions and responsible enzymes are shown in map00920 for Sulfur metabolism. Here chemical transformations are represented by KEGG modules, including sulfur reduction from elemental sulfur to hydrogen sulfide by sulfur-reducing bacteria and archaea, sulfide oxidation from hydrogen sulfide to elemental sulfur by sulfur-oxidizing phototrophs, sulfur oxidataion from thiosulfate to sulfate by sulfur-oxidizing chemotrophs, dissimilatory sulfate reduction by sulfate-reducing bacteria and archaea, and assimilatory sulfate reduction by both prokaryotes and eukaryotes excluding animals.

## Assimilatory sulfate reduction, sulfate => H2S (module M00176, complete in this genome)
1. Sulfate => Adenylyl sulfate. ATP + Sulfate <=> Diphosphate + Adenylyl sulfate (R00529, EC 2.7.7.4). Catalysed by sulfate adenylyltransferase: sat (NAF01_12380), sat (NAF01_12535).
2. Adenylyl sulfate => 3'-Phosphoadenylyl sulfate. ATP + Adenylyl sulfate <=> ADP + 3'-Phosphoadenylyl sulfate (R00509, EC 2.7.1.25). Catalysed by adenylylsulfate kinase: cysC (NAF01_12375), cysC (NAF01_12530).
3. 3'-Phosphoadenylyl sulfate => Sulfite. Thioredoxin + 3'-Phosphoadenylyl sulfate <=> Thioredoxin disulfide + Sulfite + Adenosine 3',5'-bisphosphate (R02021, EC 1.8.4.8). Catalysed by phosphoadenosine phosphosulfate reductase: NAF01_12545.
4. Sulfite => Hydrogen sulfide. Hydrogen sulfide + 3 NADP+ + 3 H2O <=> Sulfite + 3 NADPH + 3 H+ (R00858, EC 1.8.1.2). Catalysed by sulfite reductase (NADPH) flavoprotein alpha-component: NAF01_15675; sulfite reductase (NADPH) hemoprotein beta-component: cysI (NAF01_15670).

## Further reactions
  Thiosulfate => Tetrathionate. 2 Thiosulfate + 2 Ferricytochrome c <=> Tetrathionate + 2 Ferrocytochrome c (R00029, EC 1.8.2.2). Catalysed by thiosulfate dehydrogenase: NAF01_24195.
  Hydrogen sulfide => L-Cysteine. O-Acetyl-L-serine + Hydrogen sulfide <=> L-Cysteine + Acetate (R00897, EC 2.5.1.47). Catalysed by cysteine synthase: cysK (NAF01_00430), cysK (NAF01_20355).

## Other genes on the map
  NAF01_05705: DoxX family protein [K16937; EC 1.8.5.2]

## Modules complete in this genome
  Cysteine biosynthesis, serine => cysteine (M00021)
  Assimilatory sulfate reduction, sulfate => H2S (M00176)
